One subsystem of AGORA2 Pseudomonas mendocina NBRC 14162, a genome-scale metabolic model of Pseudomonas mendocina NBRC 14162, version 2.01: 8 reactions and 6 genes.
Reactions are grouped by the subsystem they have in other AGORA2 strains.

reaction | equation | compartment | EC | gene rule | PMID
carbamate hydro-lyase | Cyanate + H2O -> Carbamate | cytoplasm | 4.2.1.104 | PME1_RS03930 | -
carbamate hydro-lyase | Carbamate + 2 H+ <-> CO2 + Ammonium | cytoplasm | 4.2.1.104 | PME1_RS03930 | -
Cyanate C-N-lyase | Cyanate + H+ + Bicarbonate <-> Carbamate + CO2 | cytoplasm | - | PME1_RS03930 | -
Nitrogen:(NAD) oxidoreductase (N2O-forming) | H+ + Nitrous oxide + NADH -> H2O + Nitrogen + NAD+ | cytoplasm | 1.7.2.4 | PME1_RS01640 | -
nitric oxide dioxygenase | NADH + 2 Nitric oxide + 2 O2 -> H+ + NAD+ + 2 Nitrate | cytoplasm | 1.14.12.17 | PME1_RS14305 | -
nitric oxide dioxygenase | NADPH + 2 Nitric oxide + 2 O2 -> H+ + NADP+ + 2 Nitrate | cytoplasm | 1.14.12.17 | PME1_RS14305 | -
Reduced azurin oxygen oxidoreductase | H2O + Nitric oxide + Oxidized azurin <-> 2 H+ + Nitrite + Reduced azurin | cytoplasm | - | PME1_RS01675 | -
Ureidoglycolate hydrolase | H2O + 2 H+ + (-)-Ureidoglycolate -> CO2 + glyoxylate + 2 Ammonium | cytoplasm | 3.5.3.19 | PME1_RS10465 or PME1_RS02790 | -

Subsystem: Nitrogen metabolism